Dielma_fastidiosa_AF31 (FreilichLab/Supplementary_methanogenesis): Reactions with no subsystem (part 2 of 2)
Organism: Dielma fastidiosa
311 reactions and 130 genes.

- CTP + 1,2-ditetradec-7-enoyl-sn-glycerol 3-phosphate <=> CDP-1,2-ditetradec-7-enoylglycerol + PPi in the cytosol_0. CDP-diacylglycerol synthetase (n-C14:1) (EC 2.7.7.41), encoded by fig_6666666_901742_peg_201.
- H2O + alpha-Methyl-D-glucoside <=> Methanol + D-Glucose in the cytosol_0. beta-glucosidase (methyl-alpha-D-glucoside) (EC 3.2.1.21), encoded by fig_6666666_901742_peg_3052.
- Maltose + Maltohexaose <=> Maltoheptaose + D-Glucose in the cytosol_0. Amylomaltase (maltohexaose) (EC 2.4.1.25), encoded by fig_6666666_901742_peg_1076.
- H2O + beta-Methylglucoside <=> Methanol + D-Glucose in the cytosol_0. beta-glucosidase (EC 3.2.1.21), encoded by fig_6666666_901742_peg_3052.
- LACT + H2O <=> Galactose + D-Glucose in the cytosol_0. Lactose galactohydrolase (EC 3.2.1.108, 3.2.1.23), encoded by fig_6666666_901742_peg_1048.
- D-Glucose <=> D-Fructose in the cytosol_0. D glucose aldose ketose isomerase (EC 5.3.1.5), encoded by fig_6666666_901742_peg_3277.
- H2O + GA1 <=> Galactose + GA2 in the cytosol_0. Gal beta1 3GalNAc beta1 4Gal beta1 4Glc beta1 1Cer galactohydrolase (EC 3.2.1.23), encoded by fig_6666666_901742_peg_1048.
- H2O + GM2 <=> Neu5Ac + GA2 in the cytosol_0. rxn06752 (EC 3.2.1.18), encoded by fig_6666666_901742_peg_3052.
- Neu5Ac + LacCer <=> H2O + GM3 in the cytosol_0. rxn06394 (EC 3.2.1.18), encoded by fig_6666666_901742_peg_3052.
- GT1b + H2O <=> Neu5Ac + GD1b in the cytosol_0. rxn03467 (EC 3.2.1.18), encoded by fig_6666666_901742_peg_3052.
- GT1b + Neu5Ac <=> H2O + GQ1 in the cytosol_0. Acylneuraminyl hydrolase (EC 3.2.1.18), encoded by fig_6666666_901742_peg_3052.
- CMP-N-acetylneuraminate + GT1a <=> GQ1 + CMP in the cytosol_0. rxn03463 (EC 2.4.99.8), encoded by fig_6666666_901742_peg_137.
- GM1 + Neu5Ac <=> GD1a + H2O in the cytosol_0. rxn06760 (EC 3.2.1.18), encoded by fig_6666666_901742_peg_3052.
- GD1a + CMP-N-acetylneuraminate <=> GT1b + CMP in the cytosol_0. rxn03185 (EC 2.4.99.8), encoded by fig_6666666_901742_peg_137.
- GM1 + CMP-N-acetylneuraminate <=> CMP + GD1b in the cytosol_0. rxn06759 (EC 2.4.99.8), encoded by fig_6666666_901742_peg_137.
- Tiglyl-CoA + FADH2 => 2-Methylbutyryl-CoA + FAD in the cytosol_0. Branched chain acyl CoA dehydrogenase (EC 1.3.99.12), no gene assigned.
- 2-Methylbutyryl-CoA + ACP => 2-methylbutyryl-ACP + CoA in the cytosol_0. 2-methylbutanoyl-CoA:[acyl-carrier-protein] transferase (EC 2.3.1.0), no gene assigned.
- 2-methylbutyryl-ACP + H+ + Malonyl-acyl-carrierprotein- => CO2 + 4-methyl-3-oxo-hexanoyl-ACP + ACP in the cytosol_0. 4-methyl-3-oxo-hexanoyl-ACP:malonyl-[acyl-carrier-protein] C-acyltransferase (decarboxylating) (EC 2.3.1.0), no gene assigned.
- Isovaleryl-CoA + ACP => isovaleryl-ACP + CoA in the cytosol_0. 3-methylbutanoyl-CoA:[acyl-carrier-protein] transferase (EC 2.3.1.0), no gene assigned.
- isovaleryl-ACP + H+ + Malonyl-acyl-carrierprotein- => CO2 + 5-methyl-3-oxo-hexanoyl-ACP + ACP in the cytosol_0. 3-methylbutanoyl-ACP:malonyl-[acyl-carrier-protein] C-acyltransferase (decarboxylating) (EC 2.3.1.0), no gene assigned.
- 7 CO2 + 16 NADP + 8 H2O + 7 ACP + Octadecanoyl-ACP => 23 H+ + 7 Malonyl-acyl-carrierprotein- + 16 NADPH + Acetoacetyl-ACP in the cytosol_0. Fatty acid biosynthesis n C18 0, no gene assigned.
- H+ + 4-methyl-hexanoyl-ACP + Malonyl-acyl-carrierprotein- => CO2 + ACP + 6-methyl-3-oxo-octanoyl-ACP in the cytosol_0. 4-methyl-hexanoyl-ACP:malonyl-[acyl-carrier-protein] C-acyltransferase (decarboxylating) (EC 2.3.1.0), no gene assigned.
- H+ + NADPH + 6-methyl-3-oxo-octanoyl-ACP => NADP + 6-methyl-3-hydroxy-octanoyl-ACP in the cytosol_0. 6-methyl-3-oxo-octanoyl-ACP:NADP+ oxidoreductase (EC 1.1.1.0), no gene assigned.
- 6-methyl-3-hydroxy-octanoyl-ACP => 6-methyl-trans-oct-2-enoyl-ACP + H2O in the cytosol_0. 6-methyl-3-hydroxy-octanoyl-ACP hydro-lyase (EC 4.2.1.0), no gene assigned.
- 6-methyl-trans-oct-2-enoyl-ACP + H+ + NADPH => NADP + 6-methyl-octanoyl-ACP in the cytosol_0. 6-methyl-trans-oct-2-enoyl-ACP:NADP+ oxidoreductase (A-specific) (EC 1.3.1.0), no gene assigned.
- H+ + Malonyl-acyl-carrierprotein- + 6-methyl-octanoyl-ACP => CO2 + ACP + 8-methyl-3-oxo-decanoyl-ACP in the cytosol_0. 6-methyl-octanoyl-ACP:malonyl-[acyl-carrier-protein] C-acyltransferase (decarboxylating) (EC 2.3.1.0), no gene assigned.
- H+ + NADPH + 8-methyl-3-oxo-decanoyl-ACP => NADP + 8-methyl-3-hydroxy-decanoyl-ACP in the cytosol_0. 8-methyl-3-oxo-decanoyl-ACP:NADP+ oxidoreductase (EC 1.1.1.0), no gene assigned.
- 8-methyl-3-hydroxy-decanoyl-ACP => H2O + 8-methyl-trans-dec-2-enoyl-ACP in the cytosol_0. 8-methyl-3-hydroxy-decanoyl-ACP hydro-lyase (EC 4.2.1.0), no gene assigned.
- H+ + 8-methyl-trans-dec-2-enoyl-ACP + NADPH => 8-methyl-decanoyl-ACP + NADP in the cytosol_0. 8-methyl-trans-dec-2-enoyl-ACP:NADP+ oxidoreductase (A-specific) (EC 1.3.1.0), no gene assigned.
- 8-methyl-decanoyl-ACP + H+ + Malonyl-acyl-carrierprotein- => CO2 + ACP + 10-methyl-3-oxo-dodecanoyl-ACP in the cytosol_0. 8-methyl-decanoyl-ACP:malonyl-[acyl-carrier-protein] C-acyltransferase (decarboxylating) (EC 2.3.1.0), no gene assigned.
- H+ + NADPH + 10-methyl-3-oxo-dodecanoyl-ACP => NADP + 10-methyl-3-hydroxy-dodecanoyl-ACP in the cytosol_0. 10-methyl-3-oxo-dodecanoyl-ACP:NADP+ oxidoreductase (EC 1.1.1.0), no gene assigned.
- 10-methyl-3-hydroxy-dodecanoyl-ACP => H2O + 10-methyl-trans-dodec-2-enoyl-ACP in the cytosol_0. 10-methyl-3-hydroxy-dodecanoyl-ACP hydro-lyase (EC 4.2.1.0), no gene assigned.
- H+ + NADPH + 10-methyl-trans-dodec-2-enoyl-ACP => NADP + 10-methyl-dodecanoyl-ACP in the cytosol_0. 10-methyl-trans-dodec-2-enoyl-ACP:NADP+ oxidoreductase (A-specific) (EC 1.3.1.0), no gene assigned.
- H+ + Malonyl-acyl-carrierprotein- + 10-methyl-dodecanoyl-ACP => CO2 + ACP + 12-methyl-3-oxo-tetra-decanoyl-ACP in the cytosol_0. 10-methyl-dodecanoyl-ACP:malonyl-[acyl-carrier-protein] C-acyltransferase (decarboxylating) (EC 2.3.1.0), no gene assigned.
- H+ + NADPH + 12-methyl-3-oxo-tetra-decanoyl-ACP => NADP + 12-methyl-3-hydroxy-tetra-decanoyl-ACP in the cytosol_0. 12-methyl-3-oxo-tetra-decanoyl-ACP:NADP+ oxidoreductase (EC 1.1.1.0), no gene assigned.
- 12-methyl-3-hydroxy-tetra-decanoyl-ACP => H2O + 12-methyl-trans-tetra-dec-2-enoyl-ACP in the cytosol_0. 12-methyl-3-hydroxy-tetra-decanoyl-ACP hydro-lyase (EC 4.2.1.0), no gene assigned.
- H+ + NADPH + 12-methyl-trans-tetra-dec-2-enoyl-ACP => NADP + 12-methyl-tetra-decanoyl-ACP in the cytosol_0. 12-methyl-trans-tetra-dec-2-enoyl-ACP:NADP+ oxidoreductase (A-specific) (EC 1.3.1.0), no gene assigned.
- H+ + Malonyl-acyl-carrierprotein- + 12-methyl-tetra-decanoyl-ACP => CO2 + 14-methyl-3-oxo-hexa-decanoyl-ACP + ACP in the cytosol_0. 12-methyl-tetra-decanoyl-ACP:malonyl-[acyl-carrier-protein] C-acyltransferase (decarboxylating) (EC 2.3.1.0), no gene assigned.
- H+ + 14-methyl-3-oxo-hexa-decanoyl-ACP + NADPH => NADP + 14-methyl-3-hydroxy-hexa-decanoyl-ACP in the cytosol_0. 14-methyl-3-oxo-hexa-decanoyl-ACP:NADP+ oxidoreductase (EC 1.1.1.0), no gene assigned.
- 14-methyl-3-hydroxy-hexa-decanoyl-ACP => H2O + 14-methyl-trans-hexa-dec-2-enoyl-ACP in the cytosol_0. 14-methyl-3-hydroxy-hexa-decanoyl-ACP hydro-lyase (EC 4.2.1.0), no gene assigned.
- H+ + NADPH + 14-methyl-trans-hexa-dec-2-enoyl-ACP => NADP + 14-methyl-hexa-decanoyl-ACP in the cytosol_0. 14-methyl-trans-hexa-dec-2-enoyl-ACP:NADP+ oxidoreductase (A-specific) (EC 1.3.1.0), no gene assigned.
- CoA + 14-methyl-hexa-decanoyl-ACP => ACP + fa12coa in the cytosol_0. 14-methyl-hexa-decanoyl-ACP:[acyl-carrier-protein] transferase (EC 2.3.1.0), no gene assigned.
- H+ + 7-methyl-octanoyl-ACP + Malonyl-acyl-carrierprotein- => CO2 + ACP + 9-methyl-3-oxo-decanoyl-ACP in the cytosol_0. 7-methyl-octanoyl-ACP:malonyl-[acyl-carrier-protein] C-acyltransferase (decarboxylating) (EC 2.3.1.0), no gene assigned.
- H+ + NADPH + 9-methyl-3-oxo-decanoyl-ACP => NADP + 9-methyl-3-hydroxy-decanoyl-ACP in the cytosol_0. 9-methyl-3-oxo-decanoyl-ACP:NADP+ oxidoreductase (EC 1.1.1.0), no gene assigned.
- 9-methyl-3-hydroxy-decanoyl-ACP => H2O + 9-methyl-trans-dec-2-enoyl-ACP in the cytosol_0. 9-methyl-3-hydroxy-decanoyl-ACP hydro-lyase (EC 4.2.1.0), no gene assigned.
- H+ + NADPH + 9-methyl-trans-dec-2-enoyl-ACP => NADP + 9-methyl-decanoyl-ACP in the cytosol_0. 9-methyl-trans-dec-2-enoyl-ACP:NADP+ oxidoreductase (A-specific) (EC 1.3.1.0), no gene assigned.
- H+ + Malonyl-acyl-carrierprotein- + 9-methyl-decanoyl-ACP => CO2 + 11-methyl-3-oxo-dodecanoyl-ACP + ACP in the cytosol_0. 9-methyl-decanoyl-ACP:malonyl-[acyl-carrier-protein] C-acyltransferase (decarboxylating) (EC 2.3.1.0), no gene assigned.
- H+ + 11-methyl-3-oxo-dodecanoyl-ACP + NADPH => 11-methyl-3-hydroxy-dodecanoyl-ACP + NADP in the cytosol_0. 11-methyl-3-oxo-dodecanoyl-ACP:NADP+ oxidoreductase (EC 1.1.1.0), no gene assigned.
- 11-methyl-3-hydroxy-dodecanoyl-ACP => 11-methyl-trans-dodec-2-enoyl-ACP + H2O in the cytosol_0. 11-methyl-3-hydroxy-dodecanoyl-ACP hydro-lyase (EC 4.2.1.0), no gene assigned.
- 11-methyl-trans-dodec-2-enoyl-ACP + H+ + NADPH => NADP + 11-methyl-dodecanoyl-ACP in the cytosol_0. 11-methyl-trans-dodec-2-enoyl-ACP:NADP+ oxidoreductase (A-specific) (EC 1.3.1.0), no gene assigned.
- H+ + 11-methyl-dodecanoyl-ACP + Malonyl-acyl-carrierprotein- => CO2 + 13-methyl-3-oxo-tetra-decanoyl-ACP + ACP in the cytosol_0. 11-methyl-dodecanoyl-ACP:malonyl-[acyl-carrier-protein] C-acyltransferase (decarboxylating) (EC 2.3.1.0), no gene assigned.
- H+ + NADPH + 13-methyl-3-oxo-tetra-decanoyl-ACP => NADP + 13-methyl-3-hydroxy-tetra-decanoyl-ACP in the cytosol_0. 13-methyl-3-oxo-tetra-decanoyl-ACP:NADP+ oxidoreductase (EC 1.1.1.0), no gene assigned.
- 13-methyl-3-hydroxy-tetra-decanoyl-ACP => H2O + 13-methyl-trans-tetra-dec-2-enoyl-ACP in the cytosol_0. 13-methyl-3-hydroxy-tetra-decanoyl-ACP hydro-lyase (EC 4.2.1.0), no gene assigned.
- H+ + NADH + 13-methyl-trans-tetra-dec-2-enoyl-ACP => NAD + 13-methyl-tetra-decanoyl-ACP in the cytosol_0. 13-methyl-trans-tetra-dec-2-enoyl-ACP:NAD+ oxidoreductase (A-specific) (EC 1.3.1.0), no gene assigned.
- H+ + Malonyl-acyl-carrierprotein- + 13-methyl-tetra-decanoyl-ACP => CO2 + ACP + 15-methyl-3-oxo-hexa-decanoyl-ACP in the cytosol_0. 13-methyl-tetra-decanoyl-ACP:malonyl-[acyl-carrier-protein] C-acyltransferase (decarboxylating) (EC 2.3.1.0), no gene assigned.
- H+ + NADPH + 15-methyl-3-oxo-hexa-decanoyl-ACP => NADP + 15-methyl-3-hydroxy-hexa-decanoyl-ACP in the cytosol_0. 15-methyl-3-oxo-hexa-decanoyl-ACP:NADP+ oxidoreductase (EC 1.1.1.0), no gene assigned.
- 15-methyl-3-hydroxy-hexa-decanoyl-ACP => H2O + 15-methyl-trans-hexa-dec-2-enoyl-ACP in the cytosol_0. 15-methyl-3-hydroxy-hexa-decanoyl-ACP hydro-lyase (EC 4.2.1.0), no gene assigned.
- H+ + NADPH + 15-methyl-trans-hexa-dec-2-enoyl-ACP => NADP + 15-methyl-hexa-decanoyl-ACP in the cytosol_0. 15-methyl-trans-hexa-dec-2-enoyl-ACP:NADP+ oxidoreductase (A-specific) (EC 1.3.1.0), no gene assigned.
- CoA + 15-methyl-hexa-decanoyl-ACP => ACP + fa11coa in the cytosol_0. 15-methyl-hexa-decanoyl-ACP:[acyl-carrier-protein] transferase (EC 2.3.1.0), no gene assigned.
- 5-methyl-hexanoyl-ACP + H+ + Malonyl-acyl-carrierprotein- => CO2 + ACP + 7-methyl-3-oxo-octanoyl-ACP in the cytosol_0. 5-methyl-hexanoyl-ACP:malonyl-[acyl-carrier-protein] C-acyltransferase (decarboxylating) (EC 2.3.1.0), no gene assigned.
- H+ + NADPH + 7-methyl-3-oxo-octanoyl-ACP => NADP + 7-methyl-3-hydroxy-octanoyl-ACP in the cytosol_0. 7-methyl-3-oxo-octanoyl-ACP:NADP+ oxidoreductase (EC 1.1.1.0), no gene assigned.
- 7-methyl-3-hydroxy-octanoyl-ACP => H2O + 7-methyl-trans-oct-2-enoyl-ACP in the cytosol_0. 7-methyl-3-hydroxy-octanoyl-ACP hydro-lyase (EC 4.2.1.0), no gene assigned.
- H+ + NADPH + 7-methyl-trans-oct-2-enoyl-ACP => NADP + 7-methyl-octanoyl-ACP in the cytosol_0. 7-methyl-trans-oct-2-enoyl-ACP:NADP+ oxidoreductase (A-specific) (EC 1.3.1.0), no gene assigned.
- H+ + 5-methyl-3-oxo-hexanoyl-ACP + NADPH => NADP + 5-methyl-3-hydroxy-hexanoyl-ACP in the cytosol_0. 5-methyl-3-oxo-hexanoyl-ACP:NADP+ oxidoreductase (EC 1.1.1.0), no gene assigned.
- 5-methyl-3-hydroxy-hexanoyl-ACP => H2O + 5-methyl-trans-hex-2-enoyl-ACP in the cytosol_0. 5-methyl-3-hydroxy-hexanoyl-ACP hydro-lyase (EC 4.2.1.0), no gene assigned.
- H+ + NADPH + 5-methyl-trans-hex-2-enoyl-ACP => 5-methyl-hexanoyl-ACP + NADP in the cytosol_0. 5-methyl-trans-hex-2-enoyl-ACP:NADP+ oxidoreductase (A-specific) (EC 1.3.1.0), no gene assigned.
- H+ + 4-methyl-3-oxo-hexanoyl-ACP + NADPH => NADP + 4-methyl-3-hydroxy-hexanoyl-ACP in the cytosol_0. 4-methyl-3-oxo-hexanoyl-ACP:NADP+ oxidoreductase (EC 1.1.1.0), no gene assigned.
- 4-methyl-3-hydroxy-hexanoyl-ACP => H2O + 4-methyl-trans-hex-2-enoyl-ACP in the cytosol_0. 4-methyl-3-hydroxy-hexanoyl-ACP hydro-lyase (EC 4.2.1.0), no gene assigned.
- H+ + NADPH + 4-methyl-trans-hex-2-enoyl-ACP => NADP + 4-methyl-hexanoyl-ACP in the cytosol_0. 4-methyl-trans-hex-2-enoyl-ACP:NADP+ oxidoreductase (A-specific) (EC 1.3.1.0), no gene assigned.
- Phycite + ATP <=> D-Erythritol 4-phosphate + ADP in the cytosol_0. ATP:erythritol 4-phosphotransferase (EC 2.7.1.27), encoded by fig_6666666_901742_peg_3541 or fig_6666666_901742_peg_837.
- 30 UDP-N-acetyl-D-galactosamine + H2O + 30 UDP-glucose => 30 UMP + tcam + 30 UDP in the cytosol_0. TECA4S, no gene assigned.
- H+ + H2O + CMP <=> UMP + NH3 in the cytosol_0. Reaction Added from: gene association: original name:dCMP deaminase (CMP) added from:Erysipelotrichaceae_SEED_model (EC 3.5.4.12), no gene assigned.
- H2O + Arylsulfate => H+ + Phenol + Sulfate in the cytosol_0. Reaction Added from: gene association: original name:aryl-sulfate sulfohydrolase added from:Erysipelotrichaceae_SEED_model (EC 3.1.6.1), no gene assigned.
- ATP + 1,2-Dianteisopentadecanoyl-sn-glycerol <=> 1,2-dianteisopentadecanoyl-sn-glycerol 3-phosphate + ADP in the cytosol_0. anteisopentadecanoyl-Diacylglycerol kinase (EC 2.7.1.107), encoded by fig_6666666_901742_peg_66.
- 1,2-dianteisopentadecanoyl-sn-glycerol 3-phosphate + CTP <=> PPi + CDP-1,2-dianteisopentadecanoylglycerol in the cytosol_0. anteisopentadecanoyl-phosphatidate cytidylyltransferase (EC 2.7.7.41), encoded by fig_6666666_901742_peg_201.
- H+ + 2-Oxoglutarate + Isochorismate => SHCHC + CO2 + Pyruvate in the cytosol_0. menaquinone biosynthesis protein related (EC 2.5.1.64, 4.1.1.71, 4.1.3.-), no gene assigned.
- DPG + ATP <=> H+ + Phosphate + cDPG + ADP in the cytosol_0. cyclic 2,3-diphosphoglycerate synthase (EC 4.6.1.-), encoded by fig_6666666_901742_peg_1492.
- ATP + 1,2-Diacyl-sn-glycerol dioctadec-11-enoyl <=> 1,2-dioctadec-11-enoyl-sn-glycerol 3-phosphate + ADP in the cytosol_0. diacylglycerol kinase (n-C18:1) (EC 2.7.1.107), encoded by fig_6666666_901742_peg_66.
- CTP + 1,2-dioctadec-11-enoyl-sn-glycerol 3-phosphate <=> CDP-1,2-dioctadec-11-enoylglycerol + PPi in the cytosol_0. CDP-diacylglycerol synthetase (n-C18:1) (EC 2.7.7.41), encoded by fig_6666666_901742_peg_201.
- ATP + 1,2-Diacyl-sn-glycerol dihexadec-9-enoyl <=> 1,2-dihexadec-9-enoyl-sn-glycerol 3-phosphate + ADP in the cytosol_0. diacylglycerol kinase (n-C16:1) (EC 2.7.1.107), encoded by fig_6666666_901742_peg_66.
- 1,2-dihexadec-9-enoyl-sn-glycerol 3-phosphate + CTP <=> CDP-1,2-dihexadec-9-enoylglycerol + PPi in the cytosol_0. CDP-diacylglycerol synthetase (n-C16:1) (EC 2.7.7.41), encoded by fig_6666666_901742_peg_201.
- cellobiose 6-phoshate + H2O => D-glucose-6-phosphate + D-Glucose in the cytosol_0. 6 phospho beta D glucosyl 1 4 D glucose 6 phosphoglucohydrolase (EC 3.2.1.86), encoded by fig_6666666_901742_peg_121 or fig_6666666_901742_peg_122 or fig_6666666_901742_peg_3135 or fig_6666666_901742_peg_1374 or fig_6666666_901742_peg_3211 or fig_6666666_901742_peg_1375 or fig_6666666_901742_peg_969 or fig_6666666_901742_peg_818 or fig_6666666_901742_peg_2435 or fig_6666666_901742_peg_2336 or fig_6666666_901742_peg_1367 or fig_6666666_901742_peg_1445 or fig_6666666_901742_peg_2434 or fig_6666666_901742_peg_155 or fig_6666666_901742_peg_354 or fig_6666666_901742_peg_2057 or fig_6666666_901742_peg_2791 or fig_6666666_901742_peg_2054 or fig_6666666_901742_peg_2373 or fig_6666666_901742_peg_2472 or fig_6666666_901742_peg_839 or fig_6666666_901742_peg_2009 or fig_6666666_901742_peg_1215 or fig_6666666_901742_peg_2722 or fig_6666666_901742_peg_1876 or fig_6666666_901742_peg_1214 or fig_6666666_901742_peg_1995 or fig_6666666_901742_peg_3378 or fig_6666666_901742_peg_3499 or fig_6666666_901742_peg_1839 or fig_6666666_901742_peg_1759.
- 2 H+ + 2 O2 + CoproporphyrinogenIII => 2 CO2 + 2 H2O2 + ProtoporphyrinogenIX in the cytosol_0. coproporphyrinogen oxidase, no gene assigned.
- gly-pro-L + H2O => L-Proline + H+ + Glycine in the cytosol_0. methionyl aminopeptidase, encoded by fig_6666666_901742_peg_697 or fig_6666666_901742_peg_1002 or fig_6666666_901742_peg_3120.
- H2O + 2-Acyl-sn-glycero-3-phosphoglycerol tetradec-7-enoyl => H+ + tetradecenoate + Glycerophosphoglycerol in the cytosol_0. Lysophospholipase L2 (2-acylglycerophosphoglycerol, n-C14:1) (EC 3.1.1.5), encoded by fig_6666666_901742_peg_3412 or fig_6666666_901742_peg_2806 or fig_6666666_901742_peg_1052.
- Secondary alcohol + NAD <=> Ketone + H+ + NADH in the cytosol_0. Secondary_alcohol:NAD+ oxidoreductase (EC 1.1.1.1), encoded by fig_6666666_901742_peg_2527 or fig_6666666_901742_peg_1521 or fig_6666666_901742_peg_1830 or fig_6666666_901742_peg_2420 or fig_6666666_901742_peg_959.
- O2 + 2-Octaprenyl-6-methoxyphenol => H2O + 2-Octaprenyl-6-methoxy-1,4-benzoquinone in the cytosol_0. 2-octaprenyl-6-methoxyphenol hydroxylase, no gene assigned.
- H2O + 2-Acyl-sn-glycero-3-phosphoethanolamine tetradec-7-enoyl => H+ + tetradecenoate + Glycerophosphoethanolamine in the cytosol_0. Lysophospholipase L2 (2-acylglycerophosphoethanolamine, n-C14:1) (EC 3.1.1.5), encoded by fig_6666666_901742_peg_3412 or fig_6666666_901742_peg_2806 or fig_6666666_901742_peg_1052.
- NAD + (R)-Mandelate <=> H+ + NADH + Benzoylformate in the cytosol_0. rxn02687 (EC 1.1.1.379, 1.2.1.-), encoded by fig_6666666_901742_peg_1981.
- 4-Aminobutanal + 1,3-Propanediamine + FADH2 => Spermidine + H2O + FAD in the cytosol_0. Spermidine dehydrogenase, no gene assigned.
- ATP + Nucleoside phosphate <=> NDP + ADP in the cytosol_0. ATP:nucleoside-phosphate phosphotransferase (EC 2.7.4.4), encoded by fig_6666666_901742_peg_3442.
- Glyoxalate + H2O + NAD <=> 2 H+ + NADH + Oxalate in the cytosol_0. aldehyde dehydrogenase (glyoxylate, NAD), encoded by fig_6666666_901742_peg_787.
- CMP-N-acetylneuraminate + alpha-N-Acetylneuraminyl-2,3-beta-D-galactosyl-R <=> alpha-N-Acetylneuraminyl-2,8-alpha-N-acetylneuraminyl-2,3-beta-D- galactosyl-R + CMP in the cytosol_0. CMP N acetylneuraminate alpha N acetylneuraminyl 2 3 beta D galactoside alpha 2 8 N acetylneuraminyltransferase (EC 2.4.99.8), encoded by fig_6666666_901742_peg_137.
- trdrd + H2O2 => 2 H2O + trdox in the cytosol_0. hydrogen peroxide reductase (thioredoxin) (EC 1.11.1.-), encoded by fig_6666666_901742_peg_236.
- 45 CDPglycerol + N-Acetyl-beta-D-mannosaminyl-1,4-N-acetyl-D- glucosaminyldiphosphoundecaprenol => 45 CMP + Prenol-45n teichoic acid in the cytosol_0. CDP-glycerol:poly(glycerophosphate) glycerophosphotransferase (EC 2.7.8.12), no gene assigned.
- 45 UDP-glucose + Prenol-45n teichoic acid => 45 UDP + Prenol-45n teichoic acid-glucose substituted in the cytosol_0. Poly(glycerol-phosphate) alpha-glucosyltransferase (EC 2.4.1.52), no gene assigned.
- 45 ATP + 45 D-Alanine + Prenol-45n teichoic acid => 45 PPi + 45 AMP + Prenol-45n teichoic acid-alanine substituted in the cytosol_0. D-alanine-poly(phosphoribitol) ligase (EC 6.1.1.13), no gene assigned.
- dUMP + FMNH2 + 5-10-Methylenetetrahydrofolate <=> FMN + Tetrahydrofolate + dTMP in the cytosol_0. Reaction Added from: gene association: original name:TMDSf added from:Erysipelotrichaceae_SEED_model (EC 2.1.1.45), no gene assigned.
- ATP + Undecaprenyl-diphospho-N-acetylmuramoyl-(N-acetylglucosamine)-L-alanyl-D-glutamyl-L-lysyl-D-alanyl-D-alanine + NH3 => H+ + Undecaprenyl-diphospho-N-acetylmuramoyl-(N-acetylglucosamine)-L-alanyl-D-glutaminyl-L-lysyl-D-alanyl-D-alanine + Phosphate + ADP in the cytosol_0. Undecaprenyl-diphospho-N-acetylmuramoyl-(N-acetylglucosamine)- (EC 6.3.1.2), encoded by fig_6666666_901742_peg_2561.
- alpha-D-Hexose 1-phosphate <=> alpha-D-Hexose 6-phosphate in the cytosol_0. alpha-D-Hexose 1-phosphate 1,6-phosphomutase (EC 5.4.2.2), encoded by fig_6666666_901742_peg_109 or fig_6666666_901742_peg_2084.
- H+ + Thiamin + Phosphate + GTP => TPP + H2O + GDP in the cytosol_0. Reaction Added from: gene association: original name:Thiamin pyrophosphokinase added from:Erysipelotrichaceae_SEED_model (EC 2.7.6.2), no gene assigned.
- ATP + ribose-5-phosphate <=> Ribose 1,5-bisphosphate + ADP in the cytosol_0. ATP:D-ribose-5-phosphate 1-phosphotransferase (EC 2.7.1.18), encoded by fig_6666666_901742_peg_1345.
- H2O + N-Methylhexanamide <=> Methanamine + Hexanoate in the cytosol_0. N-Methylhexanamide amidohydrolase (EC 3.5.1.39), encoded by fig_6666666_901742_peg_342.
- H2O + Deoxylimonate <=> H+ + Deoxylimononic acid D-ring-lactone in the cytosol_0. Deoxylimonate A-ring-lactonohydrolase (EC 3.1.1.46), encoded by fig_6666666_901742_peg_3412 or fig_6666666_901742_peg_2806 or fig_6666666_901742_peg_1052.
- GMP + dATP <=> dADP + GDP in the cytosol_0. guanylate kinase (GMP:dATP), encoded by fig_6666666_901742_peg_3442.
- 5beta-Cholestane-3alpha,7alpha,26-triol + NAD <=> H+ + NADH + 3alpha,7alpha-Dihydroxy-5beta-cholestan-26-al in the cytosol_0. rxn03282 (EC 1.1.1.1), encoded by fig_6666666_901742_peg_2527 or fig_6666666_901742_peg_1521 or fig_6666666_901742_peg_1830 or fig_6666666_901742_peg_2420 or fig_6666666_901742_peg_959.
- H2O + Salicin-6P => D-glucose-6-phosphate + Saligenin in the cytosol_0. 6 phospho beta glucosidase, encoded by fig_6666666_901742_peg_121 or fig_6666666_901742_peg_122 or fig_6666666_901742_peg_3135 or fig_6666666_901742_peg_1374 or fig_6666666_901742_peg_1375 or fig_6666666_901742_peg_3211 or fig_6666666_901742_peg_969 or fig_6666666_901742_peg_818 or fig_6666666_901742_peg_2336 or fig_6666666_901742_peg_2435 or fig_6666666_901742_peg_1367 or fig_6666666_901742_peg_2434 or fig_6666666_901742_peg_1445 or fig_6666666_901742_peg_155 or fig_6666666_901742_peg_354 or fig_6666666_901742_peg_2057 or fig_6666666_901742_peg_2791 or fig_6666666_901742_peg_2054 or fig_6666666_901742_peg_2472 or fig_6666666_901742_peg_2373 or fig_6666666_901742_peg_839 or fig_6666666_901742_peg_2009 or fig_6666666_901742_peg_1215 or fig_6666666_901742_peg_2722 or fig_6666666_901742_peg_1876 or fig_6666666_901742_peg_1214 or fig_6666666_901742_peg_1995 or fig_6666666_901742_peg_3378 or fig_6666666_901742_peg_3499 or fig_6666666_901742_peg_1839 or fig_6666666_901742_peg_1759.
- ATP + 1,2-Diacyl-sn-glycerol didodecanoyl <=> 1,2-didodecanoyl-sn-glycerol 3-phosphate + ADP in the cytosol_0. diacylglycerol kinase (n-C12:0) (EC 2.7.1.107), encoded by fig_6666666_901742_peg_66.
- 1,2-didodecanoyl-sn-glycerol 3-phosphate + CTP <=> PPi + CDP-1,2-didodecanoylglycerol in the cytosol_0. CDP-diacylglycerol synthetase (n-C12:0) (EC 2.7.7.41), encoded by fig_6666666_901742_peg_201.
- H2O + 5-Hydroxyisourate => (R)-Allantoin + CO2 in the cytosol_0. rxn04132, no gene assigned.
- ATP + 1,2-Diisohexadecanoyl-sn-glycerol <=> 1,2-diisohexadecanoyl-sn-glycerol 3-phosphate + ADP in the cytosol_0. isohexadecanoyl-Diacylglycerol kinase (EC 2.7.1.107), encoded by fig_6666666_901742_peg_66.
- CTP + 1,2-diisohexadecanoyl-sn-glycerol 3-phosphate <=> CDP-1,2-diisohexadecanoylglycerol + PPi in the cytosol_0. isohexadecanoyl-phosphatidate cytidylyltransferase (EC 2.7.7.41), encoded by fig_6666666_901742_peg_201.
- 22 H+ + 15 NADPH + Acetyl-CoA + 8 Malonyl-CoA => octadecenoate + 8 CO2 + 15 NADP + 7 H2O + 9 CoA in the cytosol_0. b-ketoacyl synthetase (n-C18:1), no gene assigned.
- H+ + AMP + Triphosphate <=> PPi + ADP in the cytosol_0. adenylate kinase (Inorganic triphosphate), encoded by fig_6666666_901742_peg_3119.
- ATP + Viomycin <=> H+ + O-Phosphoviomycin + ADP in the cytosol_0. ATP:viomycin O-phosphotransferase (EC 2.7.1.103), encoded by fig_6666666_901742_peg_66.
- S-Alkyl-L-cysteine S-oxide <=> Alkyl sulfenate + Dehydroalanine in the cytosol_0. S-Alkyl-L-cysteine S-oxide alkyl-sulfenate-lyase (EC 4.4.1.4), encoded by fig_6666666_901742_peg_2262.
- 1,2-Diisoheptadecanoyl-sn-glycerol + UDP-glucose => UDP + Monoglucosyl-1,2 diisoheptadecanoylglycerol in the cytosol_0. isoheptadecanoyl-UDP-glucosyltransferase (monoglucosyl), no gene assigned.
- UDP-glucose + Monoglucosyl-1,2 diisoheptadecanoylglycerol => Diglucosyl-1,2 diisoheptadecanoylglycerol + UDP in the cytosol_0. isoheptadecanoyl-UDP-glucosyltransferase (diglucosyl), no gene assigned.
- Diglucosyl-1,2 diisoheptadecanoylglycerol + 24 CDPglycerol => Isoheptadecanoyllipoteichoic acid (n=24), linked, unsubstituted + 24 CMP in the cytosol_0. isoheptadecanoyl-lipoteichoic acid synthesis (n=24), linked, unsubstituted (EC 2.7.8.12), no gene assigned.
- Isoheptadecanoyllipoteichoic acid (n=24), linked, unsubstituted + 24 UDP-glucose => Isoheptadecanoyllipoteichoic acid (n=24), linked, glucose substituted + 24 UDP in the cytosol_0. isoheptadecanoyl-lipoteichoic acid synthesis (n=24), linked, glucose substituted (EC 2.4.1.52), no gene assigned.
- Isoheptadecanoyllipoteichoic acid (n=24), linked, unsubstituted + 24 UDP-N-acetylglucosamine => Isoheptadecanoyllipoteichoic acid (n=24), linked, N-acetyl-D-glucosamine + 24 UDP in the cytosol_0. isoheptadecanoyl-lipoteichoic acid synthesis (n=24), linked, N-acetylglucosamine substituted (EC 2.7.8.-), no gene assigned.
- Isoheptadecanoyllipoteichoic acid (n=24), linked, unsubstituted + 24 ATP + 24 D-Alanine => Isoheptadecanoyllipoteichoic acid (n=24), linked, D-alanine substituted + 24 PPi + 24 AMP in the cytosol_0. isoheptadecanoyl-lipoteichoic acid synthesis (n=24), unlinked, D-alanine substituted, no gene assigned.
- 2-tetradec-7-enoyl-sn-glycerol 3-phosphate + H2O => H+ + tetradecenoate + Glycerol-3-phosphate in the cytosol_0. Lysophospholipase L2 (2-acylglycerophosphotidate, n-C14:1) (EC 3.1.1.5), encoded by fig_6666666_901742_peg_3412 or fig_6666666_901742_peg_2806 or fig_6666666_901742_peg_1052.
- 2-Dehydropantoate <=> Formaldehyde + 3-Methyl-2-oxobutanoate in the cytosol_0. 2 dehydropantoate formaldehyde lyase 3 methyl 2 oxobutanoate forming (EC 2.1.2.11, 4.1.2.12), encoded by fig_6666666_901742_peg_2736.
- Formaldehyde + Mycothiol + NAD <=> H+ + NADH + S-Formylmycothiol in the cytosol_0. formaldehyde:NAD+ oxidoreductase (mycothiol-formylating) (EC 1.2.1.-, 1.2.1.66), encoded by fig_6666666_901742_peg_1981.
- H2O + Cystathionine => Homocysteine + Pyruvate + NH3 in the cytosol_0. Cystathionine L-homocysteine-lyase (deaminating) (EC 4.4.1.8), encoded by fig_6666666_901742_peg_2262.
- ATP + 1,2-Diisopentadecanoyl-sn-glycerol <=> 1,2-diisopentadecanoyl-sn-glycerol 3-phosphate + ADP in the cytosol_0. isopentadecanoyl-Diacylglycerol kinase (EC 2.7.1.107), encoded by fig_6666666_901742_peg_66.
- 1,2-diisopentadecanoyl-sn-glycerol 3-phosphate + CTP <=> CDP-1,2-diisopentadecanoylglycerol + PPi in the cytosol_0. isopentadecanoyl-phosphatidate cytidylyltransferase (EC 2.7.7.41), encoded by fig_6666666_901742_peg_201.
- 1,2-Diacyl-sn-glycerol dihexadecanoyl + ATP <=> 1,2-dihexadecanoyl-sn-glycerol 3-phosphate + ADP in the cytosol_0. diacylglycerol kinase (n-C16:0) (EC 2.7.1.107), encoded by fig_6666666_901742_peg_66.
- CTP + 1,2-dihexadecanoyl-sn-glycerol 3-phosphate <=> PPi + CDP-1,2-dihexadecanoylglycerol in the cytosol_0. CDP-diacylglycerol synthetase (n-C16:0) (EC 2.7.7.41), encoded by fig_6666666_901742_peg_201.
- TTP + NAD <=> dTDP + NADP in the cytosol_0. NAD kinase (dTTP) (EC 2.7.1.23), encoded by fig_6666666_901742_peg_2678.
- Succinylbenzoyl-CoA => CoA + 1-4-Dihydroxy-2-naphthoate in the cytosol_0. O-Succinylbenzoyl-CoA 1,4-dihydroxy-2-naphthoate-lyase (EC 4.1.3.36), no gene assigned.
- UDP-glucosamine <=> UDP-galactosamine in the cytosol_0. UDPglucosamine 4-epimerase (EC 5.1.3.16), encoded by fig_6666666_901742_peg_2162.
- ATP + 1,2-Diacyl-sn-glycerol ditetradecanoyl <=> 1,2-ditetradecanoyl-sn-glycerol 3-phosphate + ADP in the cytosol_0. diacylglycerol kinase (n-C14:0) (EC 2.7.1.107), encoded by fig_6666666_901742_peg_66.
- 1,2-ditetradecanoyl-sn-glycerol 3-phosphate + CTP <=> PPi + CDP-1,2-ditetradecanoylglycerol in the cytosol_0. CDP-diacylglycerol synthetase (n-C14:0) (EC 2.7.7.41), encoded by fig_6666666_901742_peg_201.
- ATP + Guanidinoethyl methyl phosphate <=> H+ + N'-Phosphoguanidinoethyl methyl phosphate + ADP in the cytosol_0. ATP:guanidinoethyyl-methyl-phosphate phosphotransferase (EC 2.7.3.7), encoded by fig_6666666_901742_peg_928 or fig_6666666_901742_peg_2511.
- H2O + 1-tetradec-7-enoyl-sn-glycerol 3-phosphate => H+ + tetradecenoate + Glycerol-3-phosphate in the cytosol_0. Lysophospholipase L1 (2-acylglycerophosphotidate, n-C14:1) (periplasm) (EC 3.1.1.5), encoded by fig_6666666_901742_peg_3412 or fig_6666666_901742_peg_2806 or fig_6666666_901742_peg_1052.
- 1,2-Diacyl-3-O-(alpha-D-glucopyranosyl)-sn-glycerol + UDP-glucose <=> Glcalpha1->2Glcalpha1->3acyl2Gro + UDP in the cytosol_0. UDP glucose 1 2 diacyl 3 O alpha D glucopyranosyl sn glycerol 1 2 glucosyltransferase (EC 2.4.1.208), encoded by fig_6666666_901742_peg_1309.
- H+ + H2O + Biuret <=> Urea + CO2 + NH3 in the cytosol_0. Biuret amidohydrolase (EC 3.5.1.84), encoded by fig_6666666_901742_peg_3269.
- H+ + NADH + Riboflavin <=> Reduced riboflavin + NAD in the cytosol_0. reduced riboflavin NAD plus oxidoreductase (EC 1.5.1.30, 1.5.1.41), encoded by fig_6666666_901742_peg_1509.
- O-Acetyl-L-serine + trdrd + H2S2O3 => Acetate + Sulfite + trdox + L-Cysteine in the cytosol_0. O3 acetyl L serine thiosulfate 2 amino 2 carboxyethyltransferase reducing L cysteine forming (EC 2.5.1.47, 2.5.1.49), encoded by fig_6666666_901742_peg_3458.
- Acetate + 22 H2O + 8 fe3 => 45 H+ + 9 O2 + 8 Fe2+ + 2 H2CO3 in the cytosol_0. C2H3O2  + 8 Fe3 + 4 H2O - GT  2 CHO3 + 8 Fe2 + 9 H, no gene assigned.
- Protein serine <=> [Protein]-D-serine in the cytosol_0. [Protein]-L-serine epimerase (EC 5.1.1.16), encoded by fig_6666666_901742_peg_1081 or fig_6666666_901742_peg_3524.
- Glycerophosphodiester + H2O => Glycerol-3-phosphate + Alcohol in the cytosol_0. Reaction Added from: gene association: original name:Glycerophosphodiester glycerophosphohydrolase added from:Erysipelotrichaceae_SEED_model (EC 3.1.4.46), no gene assigned.
- H2O + AIR => 5 H+ + 4-Amino-5-phosphomethyl-2-methylpyrimidine + 2 Formate in the cytosol_0. Reaction Added from: gene association: original name:4-amino-2-methyl-5-phosphomethylpyrimidine synthetase added from:Erysipelotrichaceae_SEED_model, no gene assigned.
- 1,2-Dianteisoheptadecanoyl-sn-glycerol + UDP-glucose => UDP + Monoglucosyl-1,2 dianteisoheptadecanoylglycerol in the cytosol_0. anteisoheptadecanoyl-UDP-glucosyltransferase (monoglucosyl), no gene assigned.
- UDP-glucose + Monoglucosyl-1,2 dianteisoheptadecanoylglycerol => UDP + Diglucosyl-1,2 dianteisoheptadecanoylglycerol in the cytosol_0. anteisoheptadecanoyl-UDP-glucosyltransferase (diglucosyl), no gene assigned.
- Diglucosyl-1,2 dianteisoheptadecanoylglycerol + 24 CDPglycerol => Anteisoheptadecanoyllipoteichoic acid (n=24), linked, unsubstituted + 24 CMP in the cytosol_0. anteisoheptadecanoyl-lipoteichoic acid synthesis (n=24), linked, unsubstituted (EC 2.7.8.12), no gene assigned.
- 24 UDP-N-acetylglucosamine + Anteisoheptadecanoyllipoteichoic acid (n=24), linked, unsubstituted => Anteisoheptadecanoyllipoteichoic acid (n=24), linked, N-acetyl-D-glucosamine + 24 UDP in the cytosol_0. anteisoheptadecanoyl-lipoteichoic acid synthesis (n=24), linked, N-acetylglucosamine substituted (EC 2.7.8.-), no gene assigned.
- 24 ATP + 24 D-Alanine + Anteisoheptadecanoyllipoteichoic acid (n=24), linked, unsubstituted => 24 PPi + Anteisoheptadecanoyllipoteichoic acid (n=24), linked, D-alanine substituted + 24 AMP in the cytosol_0. anteisoheptadecanoyl-lipoteichoic acid synthesis (n=24), unlinked, D-alanine substituted, no gene assigned.
- Anteisoheptadecanoyllipoteichoic acid (n=24), linked, unsubstituted + 24 UDP-glucose => Anteisoheptadecanoyllipoteichoic acid (n=24), linked, glucose substituted + 24 UDP in the cytosol_0. anteisoheptadecanoyl-lipoteichoic acid synthesis (n=24), linked, glucose substituted (EC 2.4.1.52), no gene assigned.
- H2O + Adenosine 3-5-bisphosphate => H+ + Phosphate + AMP in the cytosol_0. Adenosine 3 5 bisphosphate 3 phosphohydrolase (EC 3.1.3.7), no gene assigned.
- H2O + NAD + Aminoacetaldehyde => 2 H+ + NADH + Glycine in the cytosol_0. aldehyde dehydrogenase (aminoacetaldehyde, NAD), encoded by fig_6666666_901742_peg_787.
- 3-Lysolecithin <=> 2-Lysolecithin in the cytosol_0. Lysolecithin 2,3-acylmutase (EC 5.4.1.1), encoded by fig_6666666_901742_peg_2353.
- CO2 + H2O + ATP + AIR => 2 H+ + 5'-Phosphoribosyl-4-carboxy-5-aminoimidazole + Phosphate + ADP in the cytosol_0. phosphoribosylaminoimidazole carboxylase (ATP-dependent), no gene assigned.
- 1,2-Diacyl-sn-glycerol dioctadecanoyl + UDP-glucose => UDP + Monoglucosyl-1,2 distearoylglycerol in the cytosol_0. stearoyl-UDP-glucosyltransferase (monoglucosyl), no gene assigned.
- Monoglucosyl-1,2 distearoylglycerol + UDP-glucose => Diglucosyl-1,2 distearoylglycerol + UDP in the cytosol_0. stearoyl-UDP-glucosyltransferase (diglucosyl), no gene assigned.
- Diglucosyl-1,2 distearoylglycerol + 24 CDPglycerol => Stearoyllipoteichoic acid (n=24), linked, unsubstituted + 24 CMP in the cytosol_0. stearoyl-lipoteichoic acid synthesis (n=24), linked, unsubstituted (EC 2.7.8.12), no gene assigned.
- Stearoyllipoteichoic acid (n=24), linked, unsubstituted + 24 UDP-N-acetylglucosamine => Stearoyllipoteichoic acid (n=24), linked, N-acetyl-D-glucosamine + 24 UDP in the cytosol_0. stearoyl-lipoteichoic acid synthesis (n=24), linked, N-acetylglucosamine substituted (EC 2.7.8.-), no gene assigned.
- Stearoyllipoteichoic acid (n=24), linked, unsubstituted + 24 UDP-glucose => Stearoyllipoteichoic acid (n=24), linked, glucose substituted + 24 UDP in the cytosol_0. stearoyl-lipoteichoic acid synthesis (n=24), linked, glucose substituted (EC 2.4.1.52), no gene assigned.
- 24 ATP + Stearoyllipoteichoic acid (n=24), linked, unsubstituted + 24 D-Alanine => Stearoyllipoteichoic acid (n=24), linked, D-alanine substituted + 24 PPi + 24 AMP in the cytosol_0. stearoyl-lipoteichoic acid synthesis (n=24), unlinked, D-alanine substituted, no gene assigned.
- 2-Demethylmenaquinol 8 + Fumarate <=> Succinate + 2-Demethylmenaquinone 8 in the cytosol_0. fumarate reductase (EC 1.3.99.1), encoded by fig_6666666_901742_peg_1633 and fig_6666666_901742_peg_2744 and fig_6666666_901742_peg_40 and fig_6666666_901742_peg_1918 and fig_6666666_901742_peg_2916.
- Fumarate + Menaquinol 8 <=> Menaquinone 8 + Succinate in the cytosol_0. fumarate reductase (EC 1.3.99.1), encoded by fig_6666666_901742_peg_1633 and fig_6666666_901742_peg_2744 and fig_6666666_901742_peg_40 and fig_6666666_901742_peg_1918 and fig_6666666_901742_peg_2916.
- Menaquinone 8 + L-Lactate => Pyruvate + Menaquinol 8 in the cytosol_0. L-Lactate dehydrogenase (menaquinone) (EC 1.1.2.3), encoded by fig_6666666_901742_peg_2987 or fig_6666666_901742_peg_2981.
- S-Adenosyl-L-methionine + 2-Demethylmenaquinone 8 => H+ + Menaquinone 8 + S-Adenosyl-homocysteine in the cytosol_0. S-adenosylmethione:2-demethylmenaquinone methyltransferase, no gene assigned.
- H2O + Se-Adenosylselenohomocysteine <=> Selenohomocysteine + Adenosine in the cytosol_0. Se-Adenosylselenohomocysteine hydrolase (EC 3.3.1.1), encoded by fig_6666666_901742_peg_1668.
- Ubiquinone-8 + L-Lactate => Pyruvate + Ubiquinol-8 in the cytosol_0. lactate oxidation (EC 1.1.2.3), encoded by fig_6666666_901742_peg_2987 or fig_6666666_901742_peg_2981.
- Maltose + Acetyl-CoA => CoA + Acetyl-maltose in the cytosol_0. Acetyl-CoA:maltose O-acetyltransferase (EC 2.3.1.79), encoded by fig_6666666_901742_peg_956.
- H+ + 2-C-methyl-D-erythritol2-4-cyclodiphosphate + NADH => H2O + 1-Hydroxy-2-methyl-2-butenyl 4-diphosphate + NAD in the cytosol_0. 2C methyl D erythritol 2 4 cyclodiphosphate dehydratase, no gene assigned.
- CMP-N-acetylneuraminate + GM2 <=> GD2 + CMP in the cytosol_0. rxn06750 (EC 2.4.99.8), encoded by fig_6666666_901742_peg_137.
- H2O + AIR + NAD => 4 H+ + NADH + 4-Amino-5-phosphomethyl-2-methylpyrimidine + 2 Formate in the cytosol_0. 4-amino-2-methyl-5-phosphomethylpyrimidine synthetase, no gene assigned.
- Citrate <=> Isocitrate in the cytosol_0. citrate hydroxymutase (EC 4.2.1.3), encoded by fig_6666666_901742_peg_683.
- H2S + 2 O2 => 2 H+ + Sulfate in the cytosol_0. Hydrogen sulfide oxidation, no gene assigned.
- O2 + 2 2-Octaprenylphenol => 2 2-Octaprenyl-6-hydroxyphenol in the cytosol_0. 2-octaprenylphenol hydroxylase, no gene assigned.
- H2O + 5-Hydroxyisourate => CO2 + Allantoin in the cytosol_0. rxn04133, no gene assigned.
- L-2-Lysophosphatidylethanolamine + H+ + H2O => Glycerophosphoethanolamine + ocdca in the cytosol_0. Lysophospholipase L1 (2-acylglycerophosphoethanolamine, n-C18:0) (periplasm) (EC 3.1.1.5), encoded by fig_6666666_901742_peg_3412 or fig_6666666_901742_peg_2806 or fig_6666666_901742_peg_1052.
- H+ + Phosphate + Glycogen <=> glycogen(n-1) + Glucose-1-phosphate in the cytosol_0. 1 4 alpha glucan branching enzyme, encoded by fig_6666666_901742_peg_1074 or fig_6666666_901742_peg_1209.
- ADPglucose + glycogen(n-1) <=> Glycogen + ADP in the cytosol_0. glycogen synthase (ADPGlc) (EC 2.4.1.21), encoded by fig_6666666_901742_peg_1192.